blankName (saracardoso/Metabolic_Models): Dietary fiber binding
Organism: Homo sapiens
12 reactions.

- glycocholate + Beta-Glucans -> Beta Glucan-Glycocholate Complex in the extracellular. Binding of Betaglucans with Glycocholate, no gene assigned. PMID 19119839, 19337540, 17251929. Closed in the default model.
- taurocholate + Beta-Glucans -> Beta Glucan-Taurocholic Acid Complex in the extracellular. Binding of Betaglucans with Taurocholate, no gene assigned. PMID 19119839, 19337540, 17251929. Closed in the default model.
- Beta-Glucans + taurodeoxycholate -> Beta Glucan-Taurodeoxycholic Acid Complex in the extracellular. Binding of Betaglucans with Taurodeoxycholate, no gene assigned. PMID 19119839, 19337540, 17251929. Closed in the default model.
- 3alpha,12alpha-dihydroxy-5beta-cholanate + Gums -> Guar Gum-Deoxyxholic Acid Complex in the extracellular. Binding of Guar Gums with Deoxyxholic Acid, no gene assigned. PMID 21611850, 7825524. Closed in the default model.
- glycocholate + Gums -> Guar Gum-Glycocholate Complex in the extracellular. Binding of Guar Gums with Glycocholate, no gene assigned. PMID 21611850, 7825524. Closed in the default model.
- taurocholate + Gums -> Guar Gum-Taurocholic Acid Complex in the extracellular. Binding of Guar Gums with Taurocholate, no gene assigned. PMID 21611850, 7825524. Closed in the default model.
- H+ + 3alpha,12alpha-dihydroxy-5beta-cholanate + Pectin -> Pectin-Deoxycholic Acid Complex in the extracellular. Binding of Pectins with Deoxycholic Acid, no gene assigned. PMID 16925468, 12537466, 9808647. Closed in the default model.
- glycocholate + H+ + Pectin -> Pectin-Glycocholate Complex in the extracellular. Binding of Pectins with Glycocholate, no gene assigned. PMID 16925468, 12537466, 9808647. Closed in the default model.
- H+ + taurocholate + Pectin -> Pectin-Taurocholic Acid Complex in the extracellular. Binding of Pectins with Taurocholate, no gene assigned. PMID 16925468, 12537466, 9808647. Closed in the default model.
- glycocholate + Psyllium -> Psillium-Glycocholic Acid Complex in the extracellular. Binding of Psyllium with Glycocholate, no gene assigned. Closed in the default model.
- taurocholate + Psyllium -> Psyllium-Taurocholic Acid Complex in the extracellular. Binding of Psyllium with Taurocholate, no gene assigned. Closed in the default model.
- taurodeoxycholate + Psyllium -> Psyllium-Taurodeoxycholic Acid Complex in the extracellular. Binding of Psyllium with Taurodeoxycholate, no gene assigned. Closed in the default model.